Cardiolipin Biosynthesis CL(i-14:0/i-13:0/a-17:0/i-18:0) (SMP0062035, PW062987)

Organism: Homo sapiens
Category: Disease

Description:
Cardiolipin (CL) is an important component of the inner mitochondrial membrane where it constitutes about 20% of the total lipid composition. It is essential for the optimal function of numerous enzymes that are involved in mitochondrial energy metabolism. (Wikipedia) Cardiolipin biosynthesis occurs mainly in the mitochondria, but there also exists an alternative synthesis route for CDP-diacylglycerol that takes place in the endoplasmic reticulum. This second route may supplement this pathway. All membrane-localized enzymes are coloured dark green in the image. First, dihydroxyacetone phosphate (or glycerone phosphate) from glycolysis is used by the cytosolic enzyme glycerol-3-phosphate dehydrogenase [NAD(+)] to synthesize sn-glycerol 3-phosphate. Second, the mitochondrial outer membrane enzyme glycerol-3-phosphate acyltransferase esterifies an acyl-group to the sn-1 position of sn-glycerol 3-phosphate to form 1-acyl-sn-glycerol 3-phosphate (lysophosphatidic acid or LPA). Third, the enzyme 1-acyl-sn-glycerol-3-phosphate acyltransferase converts LPA into phosphatidic acid (PA or 1,2-diacyl-sn-glycerol 3-phosphate) by esterifying an acyl-group to the sn-2 position of the glycerol backbone. PA is then transferred to the inner mitochondrial membrane to continue cardiolipin synthesis. Fourth, magnesium-dependent phosphatidate cytidylyltransferase catalyzes the conversion of PA into CDP-diacylglycerol. Fifth, CDP-diacylglycerol--glycerol-3-phosphate 3-phosphatidyltransferase synthesizes phosphatidylglycerophosphate (PGP). Sixth, phosphatidylglycerophosphatase and protein-tyrosine phosphatase dephosphorylates PGP to form phosphatidylglycerol (PG). Last, cardiolipin synthase catalyzes the synthesis of cardiolipin by transferring a phosphatidyl group from a second CDP-diacylglycerol to PG. It requires a divalent metal cation cofactor. Newly synthesized cardiolipins undergo remodeling, a process carried out by the enzyme tafazzin. A mutated tafazzin gene disrupts this post-synthetic remodeling and causes Barth syndrome (BTHS), an X-linked human disease (PMID: 16973164). BTHS patients seem to lack acyl specificity and consequently, many potential cardiolipin species can exist (PMID: 16226238).

Reactions:
1. NADH + Dihydroxyacetone phosphate + Hydrogen Ion => NAD + Glycerol 3-phosphate; enzyme: Glycerol-3-phosphate dehydrogenase [NAD(+)], cytoplasmic (GPD1)
2. Isotetradecanoyl-CoA + Glycerol 3-phosphate => Coenzyme A + LPA(i-14:0/0:0); enzyme: Glycerol-3-phosphate acyltransferase 1, mitochondrial (GPAM)
3. LPA(i-14:0/0:0) + Isotridecanoyl-CoA => PA(i-14:0/i-13:0) + Coenzyme A; enzyme: 1-acyl-sn-glycerol-3-phosphate acyltransferase epsilon (AGPAT5)
4. PA(i-14:0/i-13:0) + Cytidine triphosphate => CDP-DG(i-14:0/i-13:0) + Pyrophosphate; enzyme: Phosphatidate cytidylyltransferase 2 (CDS2); EC 2.7.7.41
5. CDP-DG(i-14:0/i-13:0) + Glycerol 3-phosphate => Cytidine monophosphate + PGP(i-14:0/i-13:0); enzyme: CDP-diacylglycerol--glycerol-3-phosphate 3-phosphatidyltransferase, mitochondrial (PGS1); EC 2.7.8.5
6. Water + PGP(i-14:0/i-13:0) => PG(i-14:0/i-13:0) + Phosphate; enzyme: Phosphatidylglycerophosphatase and protein-tyrosine phosphatase 1 (PTPMT1)
7. CDP-DG(a-17:0/i-18:0) + PG(i-14:0/i-13:0) => Cytidine monophosphate + CL(i-14:0/i-13:0/a-17:0/i-18:0); enzyme: Cardiolipin synthase (CRLS1)

Linked pathways:
Glycolysis via Dihydroxyacetone phosphate

Proteins:
Phosphatidate cytidylyltransferase 2 (CDS2, O95674); Cardiolipin synthase (CRLS1, Q9UJA2); CDP-diacylglycerol--glycerol-3-phosphate 3-phosphatidyltransferase, mitochondrial (PGS1, Q32NB8); Glycerol-3-phosphate acyltransferase 1, mitochondrial (GPAM, Q9HCL2); Glycerol-3-phosphate dehydrogenase [NAD(+)], cytoplasmic (GPD1, P21695); Phosphatidylglycerophosphatase and protein-tyrosine phosphatase 1 (PTPMT1, Q8WUK0); 1-acyl-sn-glycerol-3-phosphate acyltransferase epsilon (AGPAT5, Q9NUQ2)

Metabolites:
CDP-DG(a-17:0/i-18:0); CDP-DG(i-14:0/i-13:0); CL(i-14:0/i-13:0/a-17:0/i-18:0); Coenzyme A; Cytidine monophosphate; Cytidine triphosphate; Dihydroxyacetone phosphate; Glycerol 3-phosphate; Hydrogen Ion; Isotetradecanoyl-CoA; Isotridecanoyl-CoA; LPA(i-14:0/0:0); NAD; NADH; PA(i-14:0/i-13:0); PG(i-14:0/i-13:0); PGP(i-14:0/i-13:0); Phosphate; Pyrophosphate; Water

References:
PMID 16678169, PMID 21173190, PMID 22409430, PMID 18238778, PMID 16460752, PMID 24549054, PMID 7772607, PMID 14702039, PMID 17974005